Model Exported from COBRA Toolbox (emilpaulitz/PCM): Glucosinolate biosynthesis
Organism: an organism or community that the file does not name
6 reactions and 1 gene.

1. L-Leucine:2-oxoglutarate aminotransferase, EC 2.6.1.42
   alpha-Ketoglutarate, 2-Oxoglutarate + L-Leucine + 0.0861593 prot_G00840 -> Glutamate + 4-Methyl-2-oxopentanoate  (chloroplast)
   Genes: ATAre_6_3G44950

2. L-Leucine:2-oxoglutarate aminotransferase (reversible), EC 2.6.1.42
   Glutamate + 4-Methyl-2-oxopentanoate + 0.148933 prot_G00840 -> alpha-Ketoglutarate, 2-Oxoglutarate + L-Leucine  (chloroplast)
   Genes: ATAre_6_3G44950

3. L-Valine:2-oxoglutarate aminotransferase, EC 2.6.1.42
   alpha-Ketoglutarate, 2-Oxoglutarate + L-Valine + 0.0847584 prot_G00840 -> Glutamate + 3-Methyl-2-oxobutanoate  (chloroplast)
   Genes: ATAre_6_3G44950

4. L-Valine:2-oxoglutarate aminotransferase (reversible), EC 2.6.1.42
   Glutamate + 3-Methyl-2-oxobutanoate + 0.0599154 prot_G00840 -> alpha-Ketoglutarate, 2-Oxoglutarate + L-Valine  (chloroplast)
   Genes: ATAre_6_3G44950

5. L-Isoleucine:2-oxoglutarate aminotransferase, EC 2.6.1.42
   alpha-Ketoglutarate, 2-Oxoglutarate + H+, proton + L-Isoleucine + 0.0599154 prot_G00840 -> Glutamate + (S)-3-Methyl-2-oxopentanoic acid  (chloroplast)
   Genes: ATAre_6_3G44950

6. L-Isoleucine:2-oxoglutarate aminotransferase (reversible), EC 2.6.1.42
   Glutamate + (S)-3-Methyl-2-oxopentanoic acid + 0.0599154 prot_G00840 -> alpha-Ketoglutarate, 2-Oxoglutarate + H+, proton + L-Isoleucine  (chloroplast)
   Genes: ATAre_6_3G44950